De Novo Triacylglycerol Biosynthesis TG(18:2(9Z,12Z)/20:4(8Z,11Z,14Z,17Z)/22:0) (SMP0090818, PW091838)

Organism: Rattus norvegicus
Category: Metabolic

Description
A triglyceride (TG, triacylglycerol, TAG, or triacylglyceride) is an ester derived from glycerol and three fatty acids. Triglycerides are the main constituents of body fat in humans and other animals, as well as vegetable fat. They are also present in the blood to enable the bidirectional transference of adipose fat and blood glucose from the liver, and are a major component of human skin oils (Wikipedia). De novo biosynthesis of triglycerides is also known as the phosphatidic acid pathway, and it is mainly associated with the liver and adipose tissue. All membrane-localized enzymes are coloured dark green in the image. First, dihydroxyacetone phosphate (or glycerone phosphate) from glycolysis is used by the cytosolic enzyme glycerol-3-phosphate dehydrogenase [NAD(+)] to synthesize sn-glycerol 3-phosphate. Second, the mitochondrial outer membrane enzyme glycerol-3-phosphate acyltransferase esterifies an acyl-group to the sn-1 position of sn-glycerol 3-phosphate to form 1-acyl-sn-glycerol 3-phosphate (lysophosphatidic acid or LPA). The next three steps are localized to the endoplasmic reticulum membrane. The enzyme 1-acyl-sn-glycerol-3-phosphate acyltransferase converts LPA into phosphatidic acid (1,2-diacyl-sn-glycerol 3-phosphate) by esterifying an acyl-group to the sn-2 position of the glycerol backbone. Next, magnesium-dependent phosphatidate phosphatase catalyzes the conversion of phosphatidic acid into diacylglycerol. Last, the enzyme diacylglycerol O-acyltransferase synthesizes triacylglycerol from diacylglycerol and a fatty acyl-CoA.

Reactions and transport
1. NADH + Dihydroxyacetone phosphate + Hydrogen Ion => NAD + Glycerol 3-phosphate; catalysed by Glycerol-3-phosphate dehydrogenase [NAD(+)], cytoplasmic (Gpd1l)
2. Linoleoyl-CoA + Glycerol 3-phosphate => Coenzyme A + LPA(18:2(9Z,12Z)/0:0); catalysed by Glycerol-3-phosphate acyltransferase 2, mitochondrial (Gpat2)
3. Transport: LPA(18:2(9Z,12Z)/0:0) [Mitochondrial Outer Membrane] => LPA(18:2(9Z,12Z)/0:0) [Endoplasmic Reticulum Membrane]
4. LPA(18:2(9Z,12Z)/0:0) + Eicosatetraenoyl-CoA => Coenzyme A + PA(18:2(9Z,12Z)/20:4(8Z,11Z,14Z,17Z)); catalysed by 1-acylglycerol-3-phosphate O-acyltransferase 1
5. Water + PA(18:2(9Z,12Z)/20:4(8Z,11Z,14Z,17Z)) => DG(18:2(9Z,12Z)/20:4(8Z,11Z,14Z,17Z)/0:0) + Phosphate; catalysed by Lipin 2
6. Docosanoyl-CoA + DG(18:2(9Z,12Z)/20:4(8Z,11Z,14Z,17Z)/0:0) => Coenzyme A + TG(18:2(9Z,12Z)/20:4(8Z,11Z,14Z,17Z)/22:0); catalysed by Diacylglycerol O-acyltransferase (Dgat1)

Linked pathways
Glycolysis via Dihydroxyacetone phosphate

Proteins
Glycerol-3-phosphate dehydrogenase [NAD(+)] (Gpd1l, D3ZAP9); Glycerol-3-phosphate acyltransferase 2, mitochondrial (Gpat2, D3ZI76); 1-acylglycerol-3-phosphate O-acyltransferase 1; Lipin 2; Diacylglycerol O-acyltransferase 1 (Dgat1, Q9ERM3)

Metabolites
Coenzyme A; DG(18:2(9Z,12Z)/20:4(8Z,11Z,14Z,17Z)/0:0); Dihydroxyacetone phosphate; Docosanoyl-CoA; Eicosatetraenoyl-CoA; Glycerol 3-phosphate; Hydrogen Ion; LPA(18:2(9Z,12Z)/0:0); Linoleoyl-CoA; NAD; NADH; PA(18:2(9Z,12Z)/20:4(8Z,11Z,14Z,17Z)); Phosphate; TG(18:2(9Z,12Z)/20:4(8Z,11Z,14Z,17Z)/22:0); Water